One subsystem of Mergem of  translated to metanetx (mergem v1.1.0) (natJimenez/eukaryo_methods), a genome-scale metabolic model of an organism or community that the file does not name: 3 reactions and 5 genes.

- a CDP-diacylglycerol + myo-inositol -> a 1-phosphatidyl-1D-myo-inositol + CMP + H+ in the cytosol. phosphatidylinositol synthase, encoded by gp_EGW__ZERO____NINE____EIGHT____EIGHT____TWO______FOUR____SIX______ONE__ or gp_EGW__ZERO____NINE____EIGHT____SEVEN____NINE______FOUR____SIX______ONE__.
- a CDP-diacylglycerol + L-serine -> CMP + a 3-sn-phosphatidyl-L-serine + H+ in the cytosol. CDP-diacylglycerol-serine O-phosphatidyltransferase, encoded by gp_EGW__ZERO____EIGHT____ONE____FIVE____ZERO______FOUR____SIX______ONE__ or gp_EGW__ZERO____TWO____SIX____NINE____EIGHT______FOUR____SIX______ONE__ or gp_EGW__ZERO____FIVE____FIVE____TWO____SEVEN______FOUR____SIX______ONE__.
- an L-1-phosphatidylethanolamine + L-serine <-> a 3-sn-phosphatidyl-L-serine + ethanolamine in the cytosol. L-serine-phosphatidylethanolamine phosphatidyltransferase, encoded by gp_EGW__ZERO____TWO____SIX____NINE____EIGHT______FOUR____SIX______ONE__ or gp_EGW__ZERO____FIVE____FIVE____TWO____SEVEN______FOUR____SIX______ONE__.

Genes: gp_EGW__ZERO____NINE____EIGHT____EIGHT____TWO______FOUR____SIX______ONE__, gp_EGW__ZERO____NINE____EIGHT____SEVEN____NINE______FOUR____SIX______ONE__, gp_EGW__ZERO____EIGHT____ONE____FIVE____ZERO______FOUR____SIX______ONE__, gp_EGW__ZERO____TWO____SIX____NINE____EIGHT______FOUR____SIX______ONE__, gp_EGW__ZERO____FIVE____FIVE____TWO____SEVEN______FOUR____SIX______ONE__

Subsystem: superpathway of phospholipid biosynthesis II (plants)